370_genome (pavan-kumar-s/community_modelling): suberin monomers biosynthesis
Organism: an organism or community that the file does not name
50 reactions and 6 genes.

1. L-phenylalanine ammonia-lyase (trans-cinnamate-forming), EC 4.3.1.23, 4.3.1.25
   L-Phenylalanine → NH3 + (E)-Cinnamate  (cytosol)
   Genes: NODE_2_578776_577262

2. Butanoate:CoA ligase (AMP-forming), EC 6.2.1.3
   ATP + CoA + Butyrate → H+ + AMP + PPi + Butyryl-CoA  (cytosol)
   Genes: NODE_1_938702_936915 or NODE_1_547696_545921 or NODE_2_264072_262264 or NODE_3_23085_24905

3. S-Adenosyl-L-methionine:caffeoyl-CoA 3-O-methyltransferase, EC 2.1.1.104
   S-Adenosyl-L-methionine + Caffeoyl-CoA ⇌ H+ + S-Adenosyl-homocysteine + Feruloyl-CoA  (cytosol)
   Genes: NODE_1_430041_429379

4. S-adenosyl-L-methionine:caffeoyl-CoA 3-O-methyltransferase, EC 2.1.1.104
   S-Adenosyl-L-methionine + 5-Hydroxyferuloyl-CoA ⇌ 2 H+ + S-Adenosyl-homocysteine + Sinapoyl-CoA  (cytosol)
   Genes: NODE_1_430041_429379

5. FACOAL140(ISO), EC 6.2.1.3
   ATP + CoA + fa1 → AMP + PPi + fa1coa  (cytosol)
   Genes: NODE_1_938702_936915 or NODE_1_547696_545921 or NODE_2_264072_262264 or NODE_3_23085_24905

6. FACOAL150(anteiso), EC 6.2.1.3
   ATP + CoA + fa4 → AMP + PPi + fa4coa  (cytosol)
   Genes: NODE_1_938702_936915 or NODE_1_547696_545921 or NODE_2_264072_262264 or NODE_3_23085_24905

7. FACOAL150(ISO), EC 6.2.1.3
   ATP + CoA + fa3 → AMP + PPi + fa3coa  (cytosol)
   Genes: NODE_1_938702_936915 or NODE_1_547696_545921 or NODE_2_264072_262264 or NODE_3_23085_24905

8. FACOAL160(ISO), EC 6.2.1.3
   ATP + CoA + fa6 → AMP + PPi + fa6coa  (cytosol)
   Genes: NODE_1_938702_936915 or NODE_1_547696_545921 or NODE_2_264072_262264 or NODE_3_23085_24905

9. FACOAL170(anteiso), EC 6.2.1.3
   ATP + CoA + fa12 → AMP + PPi + fa12coa  (cytosol)
   Genes: NODE_1_938702_936915 or NODE_1_547696_545921 or NODE_2_264072_262264 or NODE_3_23085_24905

10. FACOAL170(ISO), EC 6.2.1.3
   ATP + CoA + fa11 → AMP + PPi + fa11coa  (cytosol)
   Genes: NODE_1_938702_936915 or NODE_1_547696_545921 or NODE_2_264072_262264 or NODE_3_23085_24905

11. fatty-acid-CoA ligase (decanoate transport via vectoral Co-A coupling), EC 6.2.1.3
   ATP [cytosol] + CoA [cytosol] + H+ [extracellular space] + Decanoate [extracellular space] → 2 H+ [cytosol] + AMP [cytosol] + PPi [cytosol] + Decanoyl-CoA [cytosol]
   Genes: NODE_1_938702_936915 or NODE_1_547696_545921 or NODE_2_264072_262264 or NODE_3_23085_24905

12. decanoyl-CoA hydrolase, EC 3.1.2.2
   H2O + Decanoyl-CoA → H+ + CoA + Decanoate  (cytosol)

13. fatty-acid--CoA ligase (decanoate), peroxisomal, EC 6.2.1.3
   ATP + CoA + Decanoate → H+ + AMP + PPi + Decanoyl-CoA  (cytosol)
   Genes: NODE_1_938702_936915 or NODE_1_547696_545921 or NODE_2_264072_262264 or NODE_3_23085_24905

14. fatty-acid-CoA ligase (dodecanoate transport via vectoral Co-A coupling), EC 6.2.1.3
   ATP [cytosol] + CoA [cytosol] + H+ [extracellular space] + ddca [extracellular space] → 2 H+ [cytosol] + AMP [cytosol] + PPi [cytosol] + Lauroyl-CoA [cytosol]
   Genes: NODE_1_938702_936915 or NODE_1_547696_545921 or NODE_2_264072_262264 or NODE_3_23085_24905

15. lauroyl-CoA hydrolase, EC 3.1.2.2
   H2O + Lauroyl-CoA → H+ + CoA + ddca  (cytosol)

16. acyl-coenzyme A ligase, EC 6.2.1.3
   ATP + CoA + ddca → H+ + AMP + PPi + Lauroyl-CoA  (cytosol)
   Genes: NODE_1_938702_936915 or NODE_1_547696_545921 or NODE_2_264072_262264 or NODE_3_23085_24905

17. fatty-acid-CoA ligase (tetradecanoate transport via vectoral Co-A coupling), EC 6.2.1.3
   ATP [cytosol] + CoA [cytosol] + H+ [extracellular space] + Myristic acid [extracellular space] → 2 H+ [cytosol] + AMP [cytosol] + PPi [cytosol] + Myristoyl-CoA [cytosol]
   Genes: NODE_1_938702_936915 or NODE_1_547696_545921 or NODE_2_264072_262264 or NODE_3_23085_24905

18. myristoyl-CoA hydrolase, EC 3.1.2.2
   H2O + Myristoyl-CoA → H+ + CoA + Myristic acid  (cytosol)

19. acyl-coenzyme A ligase, EC 6.2.1.3
   ATP + CoA + Myristic acid → H+ + AMP + PPi + Myristoyl-CoA  (cytosol)
   Genes: NODE_1_938702_936915 or NODE_1_547696_545921 or NODE_2_264072_262264 or NODE_3_23085_24905

20. fatty-acid-CoA ligase (tetradecenoate transport via vectoral Co-A coupling), EC 6.2.1.3
   ATP [cytosol] + CoA [cytosol] + H+ [extracellular space] + tetradecenoate [extracellular space] → H+ [cytosol] + AMP [cytosol] + PPi [cytosol] + Tetradecenoyl-CoA [cytosol]
   Genes: NODE_1_938702_936915 or NODE_1_547696_545921 or NODE_2_264072_262264 or NODE_3_23085_24905

21. fatty-acid-CoA ligase (hexadecanoate transport via vectoral Co-A coupling), EC 6.2.1.3
   ATP [cytosol] + CoA [cytosol] + H+ [extracellular space] + Palmitate [extracellular space] → 2 H+ [cytosol] + AMP [cytosol] + PPi [cytosol] + Palmitoyl-CoA [cytosol]
   Genes: NODE_1_938702_936915 or NODE_1_547696_545921 or NODE_2_264072_262264 or NODE_3_23085_24905

22. Palmitoyl-CoA hydrolase, EC 3.1.2.2
   H2O + Palmitoyl-CoA → H+ + CoA + Palmitate  (cytosol)

23. Palmitate:CoA ligase (AMP-forming), EC 6.2.1.3
   ATP + CoA + Palmitate → H+ + AMP + PPi + Palmitoyl-CoA  (cytosol)
   Genes: NODE_1_938702_936915 or NODE_1_547696_545921 or NODE_2_264072_262264 or NODE_3_23085_24905

24. fatty-acid-CoA ligase (hexadecenoate transport via vectoral Co-A coupling), EC 6.2.1.3
   ATP [cytosol] + CoA [cytosol] + H+ [extracellular space] + hexadecenoate [extracellular space] → H+ [cytosol] + AMP [cytosol] + PPi [cytosol] + Hexadecenoyl-CoA [cytosol]
   Genes: NODE_1_938702_936915 or NODE_1_547696_545921 or NODE_2_264072_262264 or NODE_3_23085_24905

25. fatty-acid-CoA ligase (octadecanoate transport via vectoral Co-A coupling), EC 6.2.1.3
   ATP [cytosol] + CoA [cytosol] + H+ [extracellular space] + ocdca [extracellular space] → 2 H+ [cytosol] + AMP [cytosol] + PPi [cytosol] + strcoa [cytosol]
   Genes: NODE_1_938702_936915 or NODE_1_547696_545921 or NODE_2_264072_262264 or NODE_3_23085_24905

26. Stearoyl-CoA hydrolase, EC 3.1.2.2
   H2O + strcoa → H+ + CoA + ocdca  (cytosol)

27. acyl-coenzyme A ligase, EC 6.2.1.3
   ATP + CoA + ocdca → H+ + AMP + PPi + strcoa  (cytosol)
   Genes: NODE_1_938702_936915 or NODE_1_547696_545921 or NODE_2_264072_262264 or NODE_3_23085_24905

28. fatty-acid-CoA ligase (octadecenoate transport via vectoral Co-A coupling), EC 6.2.1.3
   ATP [cytosol] + CoA [cytosol] + H+ [extracellular space] + octadecenoate [extracellular space] → H+ [cytosol] + AMP [cytosol] + PPi [cytosol] + Octadecenoyl-CoA [cytosol]
   Genes: NODE_1_938702_936915 or NODE_1_547696_545921 or NODE_2_264072_262264 or NODE_3_23085_24905

29. fatty-acid-CoA ligase (hexanoate transport via vectoral Co-A coupling), EC 6.2.1.3
   ATP [cytosol] + CoA [cytosol] + H+ [extracellular space] + Hexanoate [extracellular space] → 2 H+ [cytosol] + AMP [cytosol] + PPi [cytosol] + Hexanoyl-CoA [cytosol]
   Genes: NODE_1_938702_936915 or NODE_1_547696_545921 or NODE_2_264072_262264 or NODE_3_23085_24905

30. fatty-acid-CoA ligase (octanoate transport via vectoral Co-A coupling), EC 6.2.1.3
   ATP [cytosol] + CoA [cytosol] + H+ [extracellular space] + octanoate [extracellular space] → 2 H+ [cytosol] + AMP [cytosol] + PPi [cytosol] + Octanoyl-CoA [cytosol]
   Genes: NODE_1_938702_936915 or NODE_1_547696_545921 or NODE_2_264072_262264 or NODE_3_23085_24905

31. octanoyl-CoA ligase, EC 6.2.1.3
   ATP + CoA + octanoate → H+ + AMP + PPi + Octanoyl-CoA  (cytosol)
   Genes: NODE_1_938702_936915 or NODE_1_547696_545921 or NODE_2_264072_262264 or NODE_3_23085_24905

32. fatty-acid--CoA ligase (octadecynoate), EC 6.2.1.3
   ATP + CoA + octadecynoate → AMP + PPi + Octadecynoyl-CoA  (cytosol)
   Genes: NODE_1_938702_936915 or NODE_1_547696_545921 or NODE_2_264072_262264 or NODE_3_23085_24905

33. fatty-acid--CoA ligase (Iso-C16:1), EC 6.2.1.3
   ATP + CoA + Fatty acid (Iso-C16:1) ⇌ H+ + AMP + PPi + Iso-C16:1 CoA  (cytosol)
   Genes: NODE_1_938702_936915 or NODE_1_547696_545921 or NODE_2_264072_262264 or NODE_3_23085_24905

34. fatty-acid--CoA ligase (anteiso-C17:1), EC 6.2.1.3
   ATP + CoA + Fatty acid (Anteiso-C17:1) ⇌ H+ + AMP + PPi + Anteiso-C17:1 CoA  (cytosol)
   Genes: NODE_1_938702_936915 or NODE_1_547696_545921 or NODE_2_264072_262264 or NODE_3_23085_24905

35. fatty-acid--CoA ligase (Iso-C17:1), EC 6.2.1.3
   ATP + CoA + Fatty acid (Iso-C17:1) ⇌ H+ + AMP + PPi + Iso-C17:1 CoA  (cytosol)
   Genes: NODE_1_938702_936915 or NODE_1_547696_545921 or NODE_2_264072_262264 or NODE_3_23085_24905

36. fatty-acid--CoA ligase (Iso-C14:0), EC 6.2.1.3
   ATP + CoA + fa1 → AMP + PPi + Iso-C14:0 CoA  (cytosol)
   Genes: NODE_1_938702_936915 or NODE_1_547696_545921 or NODE_2_264072_262264 or NODE_3_23085_24905

37. fatty-acid--CoA ligase (anteiso-C15:0), EC 6.2.1.3
   ATP + CoA + fa4 → AMP + PPi + Anteiso-C15:0 CoA  (cytosol)
   Genes: NODE_1_938702_936915 or NODE_1_547696_545921 or NODE_2_264072_262264 or NODE_3_23085_24905

38. fatty-acid--CoA ligase (Iso-C15:0), EC 6.2.1.3
   ATP + CoA + fa3 → AMP + PPi + Iso-C15:0 CoA  (cytosol)
   Genes: NODE_1_938702_936915 or NODE_1_547696_545921 or NODE_2_264072_262264 or NODE_3_23085_24905

39. fatty-acid--CoA ligase (Iso-C16:0), EC 6.2.1.3
   ATP + CoA + fa6 → AMP + PPi + Iso-C16:0 CoA  (cytosol)
   Genes: NODE_1_938702_936915 or NODE_1_547696_545921 or NODE_2_264072_262264 or NODE_3_23085_24905

40. fatty-acid--CoA ligase (Iso-C17:0), EC 6.2.1.3
   ATP + CoA + fa11 → AMP + PPi + Iso-C17:0 CoA  (cytosol)
   Genes: NODE_1_938702_936915 or NODE_1_547696_545921 or NODE_2_264072_262264 or NODE_3_23085_24905

41. Icosanoyl-CoA hydrolase, EC 3.1.2.2
   H2O + Icosanoyl-CoA → 2 H+ + CoA + Arachidic acid  (cytosol)

42. Oleoyl-CoA hydrolase, EC 3.1.2.2
   H2O + Oleoyl-CoA → H+ + CoA + Oleate  (cytosol)

43. acyl coa transferase (c18:1(c9)), EC 6.2.1.3
   ATP + CoA + Oleate → H+ + AMP + PPi + cis-octadec-9-enoyl-coa  (cytosol)
   Genes: NODE_1_938702_936915 or NODE_1_547696_545921 or NODE_2_264072_262264 or NODE_3_23085_24905

44. Linoleoyl-CoA hydrolase, EC 3.1.2.2
   H2O + Linoleoyl-CoA → 2 H+ + CoA + Linoleate  (cytosol)

45. rxn11713, EC 3.1.2.2
   H2O + alpha-Linolenoyl-CoA → 2 H+ + CoA + Linolenate  (cytosol)

46. rxn11714, EC 3.1.2.2
   H2O + (5Z,8Z,11Z,14Z,17Z)-Icosapentaenoyl-CoA → 2 H+ + CoA + Eicosapentaenoic acid  (cytosol)

47. rxn11715, EC 3.1.2.2
   H2O + (4Z,7Z,10Z,13Z,16Z,19Z)-Docosahexaenoyl-CoA → 2 H+ + CoA + Docosahexaenoic acid  (cytosol)

48. rxn11716, EC 3.1.2.2
   H2O + gamma-Linolenoyl-CoA → 2 H+ + CoA + Gamolenic acid  (cytosol)

49. rxn11717, EC 3.1.2.2
   H2O + 8,11,14-Icosatrienoyl-CoA → 2 H+ + CoA + 8,11,14-Icosatrienoate  (cytosol)

50. rxn11718, EC 3.1.2.2
   H2O + Arachidonyl-CoA → 2 H+ + CoA + Arachidonate  (cytosol)

Genes: NODE_2_578776_577262, NODE_1_938702_936915, NODE_1_547696_545921, NODE_2_264072_262264, NODE_3_23085_24905, NODE_1_430041_429379